One subsystem of 1382927.3 (emmamglass/Bacterial_Pathogens_GENRE_Database), a genome-scale metabolic model of Helicobacter pylori oki898: 50 reactions and 52 genes.
The model file names no subsystems; reactions are grouped by the subsystem or pathway that their identifiers have in BiGG, VMH, KEGG or MetaCyc, so a group may be only a fragment of its pathway.
Gene identifiers with a prefix, such as alw:FOB21_15250, appear to be sequence matches in KEGG and can belong to other species.

1. R09982
   (2Z)-3-aminoprop-2-enoate -> (2Z)-3-aminoprop-2-eneperoxoic acid  (cytosol)
   Genes: alw:FOB21_15250

2. Polyribonucleotide:Phosphate Uridylyltransferase, EC 2.7.7.8
   Phosphate -> UDP  (cytosol)
   Genes: hpyj:HPOKI898_06430

3. Polyribonucleotide:Phosphate Cytidylyltransferase, EC 2.7.7.8
   Phosphate -> CDP  (cytosol)
   Genes: hpyj:HPOKI898_06430

4. ATP:CDP phosphotransferase, EC 2.7.4.6
   ATP + CDP <-> ADP + CTP  (cytosol)
   Genes: hpyj:HPOKI898_01290

5. CTP aminohydrolase, EC 3.5.4.13
   H2O + CTP + H+ <-> NH3 + UTP  (cytosol)
   Genes: hen:HPSNT_05360

6. CTP synthase, EC 6.3.4.2
   L-Glutamine + UTP + H2O + ATP -> L-Glutamate + CTP + ADP + Phosphate + 2 H+  (cytosol)
   Genes: hpyb:HPOKI102_02025 or hhm:BN341_18130

7. Utp:Ammonia Ligase (Adp-Forming), EC 6.3.4.2
   ATP + NH3 + UTP -> ADP + Phosphate + CTP + 2 H+  (cytosol)
   Genes: hpyb:HPOKI102_02025 or hhm:BN341_18130

8. ATP:UDP phosphotransferase, EC 2.7.4.6
   ATP + UDP <-> ADP + UTP  (cytosol)
   Genes: hpyj:HPOKI898_01290

9. 2'-Deoxycytidine diphosphate:oxidized-thioredoxin 2'-oxidoreductase, EC 1.17.4.1
   CDP + trdrd <-> H2O + dCDP + trdox  (cytosol)
   Genes: hpyc:HPOKI112_05750 or hpyj:HPOKI898_03625

10. Dcdp Phosphotransferase, EC 2.7.4.6
   dCDP + ATP <-> dCTP + ADP  (cytosol)
   Genes: hpyj:HPOKI898_01290

11. Dctp Deaminase, EC 3.5.4.13
   H2O + H+ + dCTP <-> NH3 + dUTP  (cytosol)
   Genes: hen:HPSNT_05360

12. Dudp Phosphotransferase, EC 2.7.4.6
   dUDP + ATP <-> dUTP + ADP  (cytosol)
   Genes: hpyj:HPOKI898_01290

13. Dutp Pyrophosphatase, EC 3.6.1.19, 3.6.1.23
   H2O + dUTP -> PPi + 2 H+ + dUMP  (cytosol)
   Genes: hhm:BN341_17700 or hpyb:HPOKI102_02715

14. 5,10-Methylenetetrahydrofolate,Nadph:Dump C-Methyltransferase, EC 2.1.1.148
   5-10-Methylenetetrahydrofolate + dUMP + FADH2 <-> dTMP + FAD + Tetrahydrofolate  (cytosol)
   Genes: heu:HPPN135_07730

15. 5'-nucleotidase (dTMP), EC 3.1.3.35, 3.1.3.5
   H2O + dTMP -> Thymidine + Phosphate  (cytosol)
   Genes: hsd:SD1D_2073 or tnr:Thena_1171 or hpyb:HPOKI102_04860

16. Thymidylate Kinase, EC 2.7.4.12, 2.7.4.13, 2.7.4.9
   ATP + H+ + dTMP <-> ADP + dTDP  (cytosol)
   Genes: hpyb:HPOKI102_07450

17. Dtdp Phosphotransferase, EC 2.7.4.6
   dTDP + ATP <-> TTP + ADP  (cytosol)
   Genes: hpyj:HPOKI898_01290

18. 5'-Nucleotidase (Dump), EC 3.1.3.5
   H2O + dUMP -> Deoxyuridine + Phosphate  (cytosol)
   Genes: hsd:SD1D_2073 or tnr:Thena_1171 or hpyb:HPOKI102_04860

19. deoxyuridine:orthophosphate 2-deoxy-D-ribosyltransferase, EC 2.4.2.1, 2.4.2.23, 2.4.2.3
   Phosphate + Deoxyuridine <-> Uracil + deoxyribose-1-phosphate  (cytosol)
   Genes: hpyb:HPOKI102_06220 or grl:LPB144_01320

20. Dhu Dehydrogenase, EC 1.3.1.2
   Hydrouracil + NADP <-> NADPH + H+ + Uracil  (cytosol)

21. Deoxycytidine aminohydrolase, EC 3.5.4.14, 3.5.4.5
   H2O + H+ + Deoxycytidine <-> NH3 + Deoxyuridine  (cytosol)
   Genes: dau:Daud_2046

22. ATP:dUMP phosphotransferase, EC 2.7.4.4, 2.7.4.9
   ATP + H+ + dUMP <-> ADP + dUDP  (cytosol)
   Genes: hpyb:HPOKI102_07450

23. 2'-Deoxyuridine 5'-diphosphate:oxidized-thioredoxin, EC 1.17.4.1
   UDP + trdrd <-> H2O + dUDP + trdox  (cytosol)
   Genes: hpyc:HPOKI112_05750 or hpyj:HPOKI898_03625

24. Thioredoxin Reductase (Nadph), EC 1.6.4.5, 1.8.1.9
   NADPH + H+ + trdox <-> NADP + trdrd  (cytosol)
   Genes: tsh:Tsac_0928 or hpyb:HPOKI102_02915 or mhad:B586_16720 or hpyo:HPOK113_1124

25. UTP:RNA uridylyltransferase, EC 2.7.7.48, 2.7.7.52, 2.7.7.6
   PPi -> UTP  (cytosol)
   Genes: heo:C694_03985 or hpyj:HPOKI898_06855 or hpyj:HPOKI898_06315

26. Ctp:Rna Cytidylyltransferase (Dna-Directed), EC 2.7.7.48, 2.7.7.6
   PPi -> CTP  (cytosol)
   Genes: heo:C694_03985 or hpyj:HPOKI898_06855 or hpyj:HPOKI898_06315

27. Atp:2'-Deoxy-5-Hydroxymethylcytidine-5'-Diphosphate Phosphotransferase, EC 2.7.4.6
   2'-Deoxy-5-hydroxymethylcytidine-5'-diphosphate + ATP <-> 2'-Deoxy-5-hydroxymethylcytidine-5'-triphosphate + ADP  (cytosol)
   Genes: hpyj:HPOKI898_01290

28. 3-Ureidoisobutyrate amidohydrolase, EC 3.5.1.6
   3-Ureidoisobutyrate + H2O + 2 H+ -> L-3-Amino-isobutyrate + CO2 + NH3  (cytosol)
   Genes: sulc:CVO_06135

29. Deoxycytidine Triphosphate:Dna Deoxynucleotidyltransferase (Dna-Directed), EC 2.7.7.7
   PPi -> dCTP  (cytosol)
   Genes: hpyj:HPOKI898_06535 or sta:STHERM_c22350 or got:AXE85_05415 or rub:GBA63_16850 or hpyc:HPOKI112_07870 or hpyc:HPOKI112_06635 or hpyj:HPOKI898_03460 or hpyj:HPOKI898_04530 or ncn:BZZ01_21415 or hpyb:HPOKI102_02430 or hpyj:HPOKI898_07390 or hpyj:HPOKI898_07445 or rgn:RGna_12450

30. Deoxythymidine Triphosphate:Dna Deoxynucleotidyltransferase (Dna-Directed), EC 2.7.7.7
   PPi -> TTP  (cytosol)
   Genes: hpyj:HPOKI898_06535 or sta:STHERM_c22350 or got:AXE85_05415 or rub:GBA63_16850 or hpyc:HPOKI112_07870 or hpyc:HPOKI112_06635 or hpyj:HPOKI898_03460 or hpyj:HPOKI898_04530 or ncn:BZZ01_21415 or hpyb:HPOKI102_02430 or hpyj:HPOKI898_07390 or hpyj:HPOKI898_07445 or rgn:RGna_12450

31. OPRT, EC 2.4.2.10
   Orotidylic acid + PPi + H+ <-> PRPP + Orotate  (cytosol)
   Genes: hpyb:HPOKI102_06670

32. (S)-dihydroorotate:quinone oxidoreductase, EC 1.3.5.2
   Chinone + S-Dihydroorotate <-> Orotate + Quinol  (cytosol)
   Genes: hpyb:HPOKI102_02485

33. 5'-Nucleotidase (Dcmp), EC 3.1.3.-, 3.1.3.5
   dCMP + H2O -> Deoxycytidine + Phosphate  (cytosol)
   Genes: hsd:SD1D_2073 or tnr:Thena_1171 or hpyb:HPOKI102_04860

34. Cytidine-5'-Monophosphate Phosphohydrolase, EC 3.1.3.5, 3.1.3.91
   H2O + CMP -> Cytidine + Phosphate  (cytosol)
   Genes: tnr:Thena_1171 or hpyb:HPOKI102_04860

35. Cytidine Deaminase, EC 3.5.4.5
   H2O + H+ + Cytidine <-> NH3 + Uridine  (cytosol)
   Genes: dau:Daud_2046

36. 5-Methylcytosine aminohydrolase, EC 3.5.4.1
   5-Methylcytosine + H2O + H+ <-> Thymine + NH3  (cytosol)
   Genes: loki:Lokiarch_40350

37. Cytosine aminohydrolase, EC 3.5.4.1
   Cytosine + H2O + H+ -> Uracil + NH3  (cytosol)
   Genes: loki:Lokiarch_40350

38. CARBPSYN-RXN, EC 6.3.5.5
   H2O + 2 ATP + L-Glutamine + H2CO3 -> Carbamoylphosphate + 2 ADP + Phosphate + L-Glutamate + 2 H+  (cytosol)
   Genes: hpyf:HPOKI422_04815 or hpyj:HPOKI898_06565 or haxi:HAALTHF_04080n

39. ASPCARBTRANS-RXN, EC 2.1.3.2
   L-Aspartate + Carbamoylphosphate -> Phosphate + H+ + N-Carbamoyl-L-aspartate  (cytosol)
   Genes: hpyj:HPOKI898_02120

40. Dihydroorotase, EC 3.5.2.3
   N-Carbamoyl-L-aspartate + H+ <-> S-Dihydroorotate + H2O  (cytosol)
   Genes: hpyc:HPOKI112_01620 or hpyf:HPOKI422_04110

41. 2',3'-Cyclic UMP 3'-nucleotidohydrolase, EC 3.1.4.16
   2',3'-Cyclic UMP + H2O <-> 3'-UMP + H+  (cytosol)
   Genes: hpyb:HPOKI102_00820

42. 3'-nucleotidase (3'-UMP), EC 3.1.3.6
   H2O + 3'-UMP -> Phosphate + Uridine  (cytosol)
   Genes: hpyb:HPOKI102_00820

43. 2',3'-Cyclic CMP 3'-nucleotidohydrolase, EC 3.1.4.16
   2',3'-Cyclic CMP + H2O <-> 3'-CMP + H+  (cytosol)
   Genes: hpyb:HPOKI102_00820

44. 3'-nucleotidase (3'-cMP), EC 3.1.3.6
   H2O + 3'-CMP -> Phosphate + Cytidine  (cytosol)
   Genes: hpyb:HPOKI102_00820

45. 3-Hydroxypropionate:Nadp+ Oxidoreductase, EC 1.1.1.-, 1.1.1.298
   Hydracrylic acid + NADP <-> 3-Oxopropanoate + NADPH + H+  (cytosol)
   Genes: hpyj:HPOKI898_05765

46. ODCase, EC 4.1.1.23
   H+ + Orotidylic acid -> CO2 + UMP  (cytosol)
   Genes: hpyb:HPOKI102_00025

47. Rxnqt-4150, EC 3.1.3.5
   H2O + UMP -> Uridine + Phosphate  (cytosol)
   Genes: tnr:Thena_1171 or hpyb:HPOKI102_04860

48. Ump Kinase, EC 2.7.4.14, 2.7.4.22, 2.7.4.4
   ATP + H+ + UMP <-> ADP + UDP  (cytosol)
   Genes: hpy:HP0777

49. 5,6-Dihydrouracil amidohydrolase, EC 3.5.2.2
   H2O + Hydrouracil <-> H+ + 3-Ureidopropanoate  (cytosol)

50. Beta-ureidopropionase, EC 3.5.1.6
   3-Ureidopropanoate + H2O + 2 H+ -> beta-Alanine + CO2 + NH3  (cytosol)
   Genes: sulc:CVO_06135

Subsystem: Pyrimidine metabolism